Selenocompound metabolism in Faecalimonas umbilicata
Subsystem of 1912855.5 (emmamglass/ProbioticsAndWomensHealth), a genome-scale metabolic model of Faecalimonas umbilicata. It holds 7 reactions and 20 genes.
The model file names no subsystems; reactions are grouped by the subsystem or pathway that their identifiers have in BiGG, VMH, KEGG or MetaCyc, so a group may be only a fragment of its pathway.
Gene identifiers with a prefix, such as rter:IDM49_05390, appear to be sequence matches in KEGG and can belong to other species.

1. ATP:selenate adenylyltransferase (rxn23129_c), EC 2.7.7.4
   Selenate + ATP ⇌ Adenylylselenate + PPi  (cytosol)
   Genes: rter:IDM49_05390 or rpe:RPE_1761 or brc:BCCGELA001_32535 or pmob:HG718_01310 or brk:CWS35_01960 or cad:Curi_c25190 or cace:CACET_c13400 or gdj:Gdia_3126 or ruk:A4V00_15610

2. Hydrogen selenide:NADP+ oxidoreductase (rxn32752_c), EC 1.8.1.-, 1.8.1.9
   Selenite + 3 NADPH + 4 H+ ⇌ Selenide + 3 H2O + 3 NADP  (cytosol)
   Genes: chy:CHY_0560 or csci:HDCHBGLK_02785 or dpb:BABL1_gene_827 or git:C6V83_10585

3. Selenide,Water Dikinase (rxn27531_c), EC 2.7.9.3
   H2O + ATP + Selenide ⇌ Phosphate + AMP + H+ + Selenophosphate  (cytosol)
   Genes: csci:HDCHBGLK_00554

4. Selenocysteine synthase (rxn35492_c), EC 2.9.1.1
   Selenophosphate + L-Seryl-tRNA(Sec) ⇌ L-Selenocysteinyl-tRNA(Sec) + Phosphate + 2 H+  (cytosol)
   Genes: csci:HDCHBGLK_00553

5. methaneselenol:NADP+ oxidoreductase (rxn16213_c), EC 1.8.1.9
   Methylselenic acid + 2 NADPH + 3 H+ ⇌ Methaneselenol + 2 H2O + 2 NADP  (cytosol)
   Genes: chy:CHY_0560 or csci:HDCHBGLK_02785 or dpb:BABL1_gene_827 or git:C6V83_10585

6. Selenocystathionine L-homocysteine-lyase (deaminating) (rxn03379_c), EC 4.4.1.8
   Selenocystathionine + H2O ⇌ NH3 + Pyruvate + Selenohomocysteine  (cytosol)
   Genes: rgn:RGna_03875 or lgo:JCM16774_1962

7. 5-methyltetrahydropteroyltri-L-glutamate:L-selenohomocysteine Se-methyltransferase (rxn16206_c), EC 2.1.1.13, 2.1.1.14
   5-Methyltetrahydropteroyltri-L-glutamate + Selenohomocysteine ⇌ Tetrahydropteroyltri-L-glutamate + Selenomethionine  (cytosol)
   Genes: eel:EUBELI_01383 or daa:AKL17_2636 or csci:HDCHBGLK_03097

Genes: eel:EUBELI_01383, daa:AKL17_2636, csci:HDCHBGLK_03097, rter:IDM49_05390, rpe:RPE_1761, brc:BCCGELA001_32535, pmob:HG718_01310, brk:CWS35_01960, cad:Curi_c25190, cace:CACET_c13400, gdj:Gdia_3126, ruk:A4V00_15610, chy:CHY_0560, csci:HDCHBGLK_02785, dpb:BABL1_gene_827, git:C6V83_10585, csci:HDCHBGLK_00553, csci:HDCHBGLK_00554, rgn:RGna_03875, lgo:JCM16774_1962